1496.4688.PATRIC.KEGGprot.bhi (csbl/cdifficile_diet_interactions): fatty acid beta-oxidation II (peroxisome)
Organism: an organism or community that the file does not name
3 reactions and 6 genes.
The model file names no subsystems; reactions are grouped by the subsystem or pathway that their identifiers have in BiGG, VMH, KEGG or MetaCyc, so a group may be only a fragment of its pathway.
Identifiers like cdf:CD630_10540 are KEGG genes, often of other species, which seem to stand in for this genome's matching genes.

1. Acyl-Coa Oxidase, EC 1.3.3.6
   O2 + Hexanoyl-CoA → H2O2 + (2E)-Hexenoyl-CoA  (cytosol)
   Genes: cdf:CD630_10540 or fnu:FN1424 or acac:EYQ97_00785 or ctc:CTC_01387 or nth:Nther_1881 or psyt:DSAG12_01122

2. Acyl-Coa Oxidase, EC 1.3.3.6
   Myristoyl-CoA + O2 → (2E)-Tetradecenoyl-CoA + H2O2  (cytosol)
   Genes: psyt:DSAG12_01122

3. Acyl-Coa Oxidase, EC 1.3.3.6
   O2 + Palmitoyl-CoA → (2E)-Hexadecenoyl-CoA + H2O2  (cytosol)
   Genes: psyt:DSAG12_01122